A KEGG organism pathway
Organism: Escherichia coli O45:K1:H7 S88 (ExPEC) (Prokaryotes > Bacteria > Enterobacteria > Escherichia)
The steps and any description are KEGG's general ones. This genome's genes are matched to them by orthology.

Reaction sequence 1:
1. GTP => 2,5-Diamino-6-(5-phospho-D-ribosylamino)pyrimidin-4(3H)-one. GTP + 4 H2O <=> Formate + 2,5-Diamino-6-(5-phospho-D-ribosylamino)pyrimidin-4(3H)-one + 2 Orthophosphate (R00425, EC 3.5.4.25). Catalysed by GTP cyclohydrolase II: ribA (ECS88_1417).
2. 2,5-Diamino-6-(5-phospho-D-ribosylamino)pyrimidin-4(3H)-one => 5-Amino-6-(5'-phosphoribosylamino)uracil. 2,5-Diamino-6-(5-phospho-D-ribosylamino)pyrimidin-4(3H)-one + H2O <=> 5-Amino-6-(5'-phosphoribosylamino)uracil + Ammonia (R03459, EC 3.5.4.26). Catalysed by diaminohydroxyphosphoribosylaminopyrimidine deaminase / 5-amino-6-(5-phosphoribosylamino)uracil reductase: ribD (ECS88_0409).
3. 5-Amino-6-(5'-phosphoribosylamino)uracil => 5-Amino-6-(5'-phospho-D-ribitylamino)uracil. 5-Amino-6-(5'-phospho-D-ribitylamino)uracil + NADP+ <=> 5-Amino-6-(5'-phosphoribosylamino)uracil + NADPH + H+ (R03458, EC 1.1.1.193). Catalysed by diaminohydroxyphosphoribosylaminopyrimidine deaminase / 5-amino-6-(5-phosphoribosylamino)uracil reductase: ribD.
4. 5-Amino-6-(5'-phospho-D-ribitylamino)uracil => 5-Amino-6-(1-D-ribitylamino)uracil. 5-Amino-6-(5'-phospho-D-ribitylamino)uracil + H2O <=> 5-Amino-6-(1-D-ribitylamino)uracil + Orthophosphate (R07280, EC 3.1.3.104). Catalysed by FMN hydrolase / 5-amino-6-(5-phospho-D-ribitylamino)uracil phosphatase: ybjI (ECS88_0861); FMN hydrolase / 5-amino-6-(5-phospho-D-ribitylamino)uracil phosphatase: yigB (ECS88_4238).
5. New starting compound: D-Ribulose 5-phosphate => L-3,4-Dihydroxybutan-2-one 4-phosphate. D-Ribulose 5-phosphate <=> L-3,4-Dihydroxybutan-2-one 4-phosphate + Formate (R07281, EC 4.1.99.12). Catalysed by 3,4-dihydroxy 2-butanone 4-phosphate synthase: ribB (ECS88_3444).
6. 5-Amino-6-(1-D-ribitylamino)uracil + L-3,4-Dihydroxybutan-2-one 4-phosphate => 6,7-Dimethyl-8-(D-ribityl)lumazine. 5-Amino-6-(1-D-ribitylamino)uracil + L-3,4-Dihydroxybutan-2-one 4-phosphate <=> 6,7-Dimethyl-8-(D-ribityl)lumazine + 2 H2O + Orthophosphate (R04457, EC 2.5.1.78). Catalysed by 6,7-dimethyl-8-ribityllumazine synthase: ribE (ECS88_0410).
7. 6,7-Dimethyl-8-(D-ribityl)lumazine => Riboflavin. 2 6,7-Dimethyl-8-(D-ribityl)lumazine <=> Riboflavin + 5-Amino-6-(1-D-ribitylamino)uracil (R00066, EC 2.5.1.9). Catalysed by riboflavin synthase: ribC (ECS88_1711).
8. Riboflavin => FMN. ATP + Riboflavin <=> ADP + FMN (R00549, EC 2.7.1.26). Catalysed by riboflavin kinase / FMN adenylyltransferase: ribF (ECS88_0024).
9. FMN => FAD. ATP + FMN <=> Diphosphate + FAD (R00161, EC 2.7.7.2). Catalysed by riboflavin kinase / FMN adenylyltransferase: ribF.

Further reactions:
  FMN => Riboflavin. FMN + H2O <=> Riboflavin + Orthophosphate (R00548, EC 3.1.3.102, 3.1.3.2). Catalysed by 4-phytase / acid phosphatase: appA (ECS88_1002); acid phosphatase (class B): aphA (ECS88_4544); FMN hydrolase / 5-amino-6-(5-phospho-D-ribitylamino)uracil phosphatase: ybjI; FMN hydrolase / 5-amino-6-(5-phospho-D-ribitylamino)uracil phosphatase: yigB.
  Riboflavin => Reduced riboflavin. Reduced riboflavin + NADP+ <=> Riboflavin + NADPH + H+ (R05707, EC 1.5.1.41). Catalysed by NAD(P)H-flavin reductase: fre (ECS88_4292).
  FMN => Reduced FMN. Reduced FMN + NAD+ <=> FMN + NADH + H+ (R05705, EC 1.5.1.41). Catalysed by NAD(P)H-flavin reductase: fre.
  Dimethylallyl phosphate + Reduced FMN => Prenylated FMNH2. Dimethylallyl phosphate + Reduced FMN <=> Prenylated FMNH2 + Orthophosphate (R11225, EC 2.5.1.129). Catalysed by flavin prenyltransferase: ubiX (ECS88_2458).
  FMN => Reduced FMN. Reduced FMN + NADP+ <=> FMN + NADPH + H+ (R05706, EC 1.5.1.38). Catalysed by FMN reductase: ssuE (ECS88_0965).
  Riboflavin => Reduced riboflavin. Reduced riboflavin + NAD+ <=> Riboflavin + NADH + H+ (R09750, EC 1.5.1.41). Catalysed by NAD(P)H-flavin reductase: fre.
  Dimethylallyl diphosphate => Dimethylallyl phosphate. Dimethylallyl diphosphate + H2O <=> Dimethylallyl phosphate + Orthophosphate (R12896, EC 3.6.1.-). Catalysed by ADP-ribose diphosphatase: nudF (ECS88_3428); phosphatase NudJ: ymfB (ECS88_1149).
  Prenol => Dimethylallyl phosphate. Prenol + ATP <=> Dimethylallyl phosphate + ADP (R12897, EC 2.7.1.-). Catalysed by hydroxyethylthiazole kinase: thiM (ECS88_2246).

Compounds on the reference map, across all species:
FAD; GTP; FMN; D-Ribulose 5-phosphate; Dimethylallyl diphosphate; Riboflavin; Ribitol; Reduced riboflavin; 5-Amino-6-(5'-phosphoribosylamino)uracil; 2,5-Diamino-6-(5-phospho-D-ribosylamino)pyrimidin-4(3H)-one; FADH2; Prenol; Lumichrome; Reduced FMN; Dimethylbenzimidazole; 6,7-Dimethyl-8-(D-ribityl)lumazine; 5-Amino-6-(5'-phospho-D-ribitylamino)uracil; 5-Amino-6-(1-D-ribitylamino)uracil; 7-Hydroxy-6-methyl-8-ribityllumazine; L-3,4-Dihydroxybutan-2-one 4-phosphate; 2-Amino-5-formylamino-6-(5-phospho-D-ribosylamino)pyrimidin-4(3H)-one; 2,5-Diamino-6-(5-phospho-D-ribitylamino)pyrimidin-4(3H)-one; Dimethylallyl phosphate; Prenylated FMNH2

This pathway is Riboflavin metabolism - Escherichia coli O45:K1:H7 S88 (ExPEC).
KEGG pathway ecz00740
Class: Metabolism > Metabolism of cofactors and vitamins

Modules complete in this genome:
  Riboflavin biosynthesis, plants and bacteria, GTP => riboflavin/FMN/FAD (M00125)

Related pathways:
  Pentose phosphate pathway; Pentose and glucuronate interconversions; Purine metabolism; Porphyrin metabolism; Terpenoid backbone biosynthesis
